One subsystem of Model Exported from COBRA Toolbox (emilpaulitz/PCM), a genome-scale metabolic model of an organism or community that the file does not name: 3 reactions and 7 genes.

reaction | equation | compartment | EC | gene rule | PMID
Phosphoglucomutase | beta-D-glucose 6-phosphate <=> Glucose 1-phosphate | chloroplast | 5.4.2.2 | lcl_NC_044373.1_prot_XP_030496986.1_248 | -
G1P adenylyltransferase | Adenosine 5-triphosphate + H+, proton + Glucose 1-phosphate => Diphosphate, Pyrophosphate + ADP-Glucose | chloroplast | 2.7.7.27 | (At1g05610 and At1g27680) or (At1g05610 and At2g21590) or (At1g05610 and At4g39210) or (At1g05610 and At5g19220) or (At1g27680 and lcl_NC_044379.1_prot_XP_030482903.1_1539) or (At2g21590 and lcl_NC_044379.1_prot_XP_030482903.1_1539) or (At4g39210 and lcl_NC_044379.1_prot_XP_030482903.1_1539) or (At5g19220 and lcl_NC_044379.1_prot_XP_030482903.1_1539) | -
starch synthase | H2O, water + ADP-Glucose => Adenosine 5-diphosphate + H+, proton + Starch, X+1 glucose units | chloroplast | 2.4.1.21 | - | -

Genes: lcl_NC_044373.1_prot_XP_030496986.1_248, At1g05610, At1g27680, At2g21590, At4g39210, At5g19220, lcl_NC_044379.1_prot_XP_030482903.1_1539

Subsystem: starch synthesis